Sulfur metabolism in an organism or community that the file does not name
Subsystem of rBioNetDB (TheMEMOLab/SalmonMicrobialGenomeAtlas_SMGA), a genome-scale metabolic model of an organism or community that the file does not name. It holds 31 reactions.
The model file names no subsystems; reactions are grouped by the subsystem or pathway that their identifiers have in BiGG, VMH, KEGG or MetaCyc, so a group may be only a fragment of its pathway.

- sacysso ⇌ 2-Aminoacrylate + aslfnt in the cytosol. ACOASL, no gene assigned.
- O2 + Reduced FMN + Hexanesulfonate C6H13O3S → H+ + H2O + Sulfite + FMN C17H19N4O9P + Hexanal C6H12O in the cytosol. FMNH2 dependent monooxygenase  pentanesulfonate, no gene assigned.
- 2 H+ + FAD + AMP C10H12N5O7P + Sulfite ⇌ FADH2 + Adenosine 5'-phosphosulfate in the cytosol. AMPSO3OX, no gene assigned.
- H2O + Adenosine 5'-phosphosulfate ⇌ 2 H+ + AMP C10H12N5O7P + Sulfate in the cytosol. ADSO4SH, no gene assigned.
- 2 H+ + Adenosine 3',5'-bisphosphate + Sulfate ⇌ H2O + 3'-Phosphoadenylyl sulfate in the cytosol. PAPSNH, no gene assigned.
- 3'-Phosphoadenylyl sulfate + 2-Demethylmenaquinol 8 → 2 H+ + Adenosine 3',5'-bisphosphate + 2-Demethylmenaquinone 8 + Sulfite in the cytosol. APSRdmq, no gene assigned.
- 3'-Phosphoadenylyl sulfate + udpagal4s ⇌ H+ + Adenosine 3',5'-bisphosphate + udpagal46bs in the cytosol. PASAGSST, no gene assigned.
- 3'-Phosphoadenylyl sulfate + M00065 ⇌ H+ + Adenosine 3',5'-bisphosphate + M00066 in the cytosol. TGAAGST, no gene assigned.
- 2 H+ + AMP C10H12N5O7P + Sulfite + Oxidized glutathione → 2 Reduced glutathione + Adenosine 5'-phosphosulfate in the cytosol. AMPSO3OX2, no gene assigned.
- 2 Reduced glutathione + Thiosulfate ⇌ Sulfite + Hydrogen sulfide + Oxidized glutathione in the cytosol. TSULST, no gene assigned.
- 3 H2O + 3 Oxidized ferredoxin + Hydrogen sulfide ⇌ 2 H+ + 3 Reduced ferredoxin + Sulfite in the cytosol. FXXRDO, no gene assigned.
- 2 NADP+ + NADH + Reduced ferredoxin → 2 NADPH + H+ + NAD+ + Oxidized ferredoxin in the cytosol. FDX_NAD_NADP_OXi, no gene assigned.
- 2 H+ + 3 Reduced ferredoxin + Sulfite → 3 H2O + 3 Oxidized ferredoxin + Hydrogen sulfide in the cytosol. FXXRDOi, no gene assigned.
- H2O + L-Homocysteine ⇌ Ammonium + 2-Oxobutanoate + Hydrogen sulfide in the cytosol. HCYSHSL, no gene assigned.
- O2 + 4 H2O + 4 Sulfur ⇌ 4 H+ + 2 Sulfite + 2 Hydrogen sulfide in the cytosol. SOOR, no gene assigned.
- 2 H+ + FAD + AMP C10H12N5O7P + Sulfite → FADH2 + Adenosine 5'-phosphosulfate in the cytosol. AMPSO3OXi, no gene assigned.
- 3 NADPH + 5 H+ + Sulfite → 3 H2O + 3 NADP+ + Hydrogen sulfide in the cytosol. SULRi, no gene assigned.
- Thiosulfate + Hydrogen cyanide ⇌ H+ + Sulfite + Thiocyanate in the cytosol. THSFST, no gene assigned.
- 2 H+ + H2O + Thiocyanate ⇌ Ammonium + cnls in the cytosol. TCAH, no gene assigned.
- 3'-Phosphoadenylyl sulfate + Menaquinol 8 → 2 H+ + Adenosine 3',5'-bisphosphate + Sulfite + Menaquinone 8 in the cytosol. APSRmq, no gene assigned.
- H2O + 3'-Phosphoadenylyl sulfate + Reduced thioredoxin → 2 H+ + Phosphate + AMP C10H12N5O7P + Sulfite + Oxidized thioredoxin in the cytosol. PAAMOR, no gene assigned.
- NADPH + H+ + Oxidized thioredoxin ⇌ NADP+ + Reduced thioredoxin in the cytosol. TRDRr, no gene assigned.
- 2 arthl + rooh ⇌ H2O + oh + rssr in the cytosol. H2O2OR, no gene assigned.
- Isethionic acid → H+ + Sulfite + Acetaldehyde in the cytosol. ISETACSL, no gene assigned.
- NADP+ + Acetoacetate + Coenzyme m ⇌ NADPH + CO2 + opeslfnt in the cytosol. MESAAOR, no gene assigned.
- H2O + m3p1tglycrt ⇌ H+ + Phosphate + m1tglycrt in the cytosol. MPTGPH, no gene assigned.
- Pyruvate + Taurine C2H7NO3S → L-Alanine + sacald in the cytosol. TAURPYRAT, no gene assigned.
- Phosphate + sacald → H+ + Sulfite + Acetyl phosphate in the cytosol. SACALDACT, no gene assigned.
- O2 + Taurine C2H7NO3S + Reduced FMN → H+ + H2O + Sulfite + Aminoacetaldehyde + FMN C17H19N4O9P in the cytosol. TFMO2, no gene assigned.
- 2-Demethylmenaquinol 8 [cytosol] + Thiosulfate [extracellular space] → 2-Demethylmenaquinone 8 [cytosol] + Hydrogen sulfide [extracellular space] + Sulfite [extracellular space]. THSr1dmq, no gene assigned.
- Menaquinol 8 [cytosol] + Thiosulfate [extracellular space] → Menaquinone 8 [cytosol] + Hydrogen sulfide [extracellular space] + Sulfite [extracellular space]. THSr1mq, no gene assigned.